AGORA2 Staphylococcus epidermidis NIHLM040: Citric acid cycle
Organism: Staphylococcus epidermidis NIHLM040
22 reactions and 32 genes.

- Citrate <=> cis-Aconitate + H2O in the cytosol. aconitase (half-reaction A, Citrate hydro-lyase) (EC 4.2.1.3), encoded by unknown gene and (HMPREF9986_RS10800 or WP_002497831.1).
- cis-Aconitate + H2O <=> Isocitrate in the cytosol. aconitase (half-reaction B, Isocitrate hydro-lyase) (EC 4.2.1.3), encoded by (WP_002497831.1 or HMPREF9986_RS10800) and unknown gene.
- Isocitrate + NAD+ => 2-Oxoglutarate + CO2 + NADH in the cytosol. isocitrate dehydrogenase NAD irreversible, no gene assigned.
- CO2 + Reduced ferredoxin + Succinyl-CoA <=> 2-Oxoglutarate + CoA + Oxidized ferredoxin + H+ in the cytosol. 2-oxoglutarate synthase (rev) (EC 1.2.7.3), encoded by 979208.3.1294_14.peg.
- 2-Oxoglutarate + H+ + Thiamine diphosphate => 3-Carboxy-1-hydroxypropyl-ThPP + CO2 in the cytosol. 2-oxoglutarate dehydrogenase (EC 1.2.4.2), encoded by 979208.3.267_12.peg or 979208.3.268_11.peg.
- 3-Carboxy-1-hydroxypropyl-ThPP + lipoamide <=> S-Succinyldihydrolipoamide + Thiamine diphosphate in the cytosol. 3-Carboxy-1-hydroxypropyl-ThPP:lipoamide (EC 1.2.4.2), encoded by 979208.3.267_12.peg or 979208.3.268_11.peg.
- Isocitrate + NADP+ => 2-Oxoglutarate + CO2 + NADPH in the cytosol. Isocitrate Dehydrogenase (NADP) (EC 1.1.1.42), encoded by 979208.3.540_7.peg.
- Citrate + CoA + H+ <=> Acetyl-CoA + H2O + Oxaloacetate in the cytosol. Oxaloacetate synthase, reversible (EC 2.3.3.1, 2.3.3.3, 4.1.3.7), encoded by 979208.3.541.peg.
- L-malate + NAD+ <=> H+ + NADH + Oxaloacetate in the cytosol. Malate Dehydrogenase (EC 1.1.1.299, 1.1.1.37), encoded by 979208.3.20_38.peg.
- ITP(3-) + Oxaloacetate => CO2 + IDP(3-) + Phosphoenolpyruvate in the cytosol. ITP oxaloacetate carboxy lyase adding ITP phosphoenolpyruvate forming, irreversible, encoded by HMPREF9986_RS05265 or WP_002498383.1 or HMPREF9986_RS02055.
- ATP + Oxaloacetate => ADP + CO2 + Phosphoenolpyruvate in the cytosol. phosphoenolpyruvate carboxykinase (EC 4.1.1.49), encoded by 979208.3.626_20.peg.
- FADH2 + Ubiquinone-8 <=> FAD + Ubiquinol-8 in the cytosol. succinate dehyrdogenase (EC 1.3.99.1), encoded by (HMPREF9986_RS05065 and (WP_002446213.1 or HMPREF9986_RS05060)) or HMPREF9986_RS05055.
- Fumarate + Ubiquinol-8 => Ubiquinone-8 + Succinate in the cytosol. fumarate reductase (EC 1.3.99.1), no gene assigned.
- FAD + Succinate => FADH2 + Fumarate in the cytosol. succinate dehydrogenase, encoded by (WP_002446213.1 or HMPREF9986_RS05060) and HMPREF9986_RS05065 and HMPREF9986_RS05055.
- Fumarate + H2O <=> L-malate in the cytosol. Fumarase (EC 4.2.1.2), encoded by 979208.3.936_36.peg.
- FAD + L-malate => FADH2 + Oxaloacetate in the cytosol. (S)-Malate:FAD oxidoreductase, irreversible, encoded by HMPREF9986_RS08160 or HMPREF9986_RS03895 or HMPREF9986_RS01240 or WP_002474209.1 or HMPREF9986_RS11485 or WP_002498077.1 or WP_002498536.1.
- L-malate + Ubiquinone-8 => Oxaloacetate + Ubiquinol-8 in the cytosol. Malate dehydrogenase (ubiquinone 8 as acceptor) (EC 1.1.5.4), encoded by 979208.3.1657_40.peg or 979208.3.54_40.peg or 979208.3.772_40.peg.
- L-malate + Menaquinone 8 => Menaquinol 8 + Oxaloacetate in the cytosol. Malate dehydrogenase (menaquinone 8 as acceptor) (EC 1.1.5.4), encoded by 979208.3.1657_40.peg or 979208.3.54_40.peg or 979208.3.772_40.peg.
- Ubiquinone-8 + Succinate => Fumarate + Ubiquinol-8 in the cytosol. succinate dehydrogenase (irreversible) (EC 1.3.5.2), encoded by 979208.3.1421_28.peg or 979208.3.1422_27.peg or 979208.3.1423_32.peg.
- Menaquinone 8 + Succinate => Fumarate + Menaquinol 8 in the cytosol. succinate dehydrogenase (irreversible) (menaquinone8), encoded by 979208.3.1421_28.peg or 979208.3.1422_27.peg or 979208.3.1423_32.peg.
- ATP + CoA + Succinate <=> ADP + phosphate + Succinyl-CoA in the cytosol. succinyl-CoA synthetase (ADP-forming) (EC 6.2.1.5), encoded by 979208.3.1336_20.peg or 979208.3.1337_21.peg.
- dihydrolipoamide + Succinyl-CoA => S-Succinyldihydrolipoamide + CoA in the cytosol. succinyl-CoA:enzyme N6-(dihydrolipoyl)lysine S-succinyltransferase, irreversible, encoded by 979208.3.267_12.peg or 979208.3.268_11.peg.